One subsystem of AGORA2 Staphylococcus aureus M0173, a genome-scale metabolic model of Staphylococcus aureus M0173, version 2.01: 190 reactions and 146 genes (part 2 of 2).

- ATP [cytosol] + Glycylproline [extracellular space] + Water [cytosol] → ADP [cytosol] + Glycylproline [cytosol] + proton [cytosol] + hydrogenphosphate [cytosol]. Glycyl-L-proline transport via ABC system, encoded by (SWU_RS12940 or SWU_RS12960) or (SWU_RS12930 or SWU_RS12970) or (SWU_RS12935 or SWU_RS12955) or SWU_RS07200 or (SWU_RS09500 or SWU_RS12945 or SWU_RS12950).
- ATP [cytosol] + Glycyl-L-tyrosine [extracellular space] + Water [cytosol] → ADP [cytosol] + Glycyl-L-tyrosine [cytosol] + proton [cytosol] + hydrogenphosphate [cytosol]. Glycyl-L-tyrosine transport via ABC system, encoded by (SWU_RS12960 or SWU_RS12940) or (SWU_RS12970 or SWU_RS12930) or (SWU_RS12955 or SWU_RS12935) or SWU_RS07200 or (SWU_RS09500 or SWU_RS12950 or SWU_RS12945).
- Glycine [extracellular space] + proton [extracellular space] ⇌ Glycine [cytosol] + proton [cytosol]. Glycine Reversible Transport via Proton Symport, encoded by 1157013.3.2486_7.peg or 1157013.3.601_7.peg.
- Water [extracellular space] ⇌ Water [cytosol]. H2O Transport via Diffusion, no gene assigned.
- Hydrogen sulfide [extracellular space] ⇌ Hydrogen sulfide [cytosol]. h2s transport (diffusion), no gene assigned.
- ATP [cytosol] + Water [cytosol] + Protoheme [extracellular space] → ADP [cytosol] + proton [cytosol] + Protoheme [cytosol] + hydrogenphosphate [cytosol]. Heme transport via ABC system (EC 3.6.3.41), encoded by (SWU_RS13170 or SWU_RS08900 or SWU_RS05795) and SWU_RS05785 and SWU_RS05790.
- ATP [cytosol] + Water [cytosol] + Hg2+ [cytosol] → ADP [cytosol] + proton [cytosol] + Hg2+ [extracellular space] + hydrogenphosphate [cytosol]. Mercury (Hg+2) ABC transporter, encoded by SWU_RS07640.
- L-histidine [cytosol] ⇌ L-histidine [extracellular space]. Transport of L-Histidine by Y+ Transporter, encoded by 1157013.3.477_16.peg.
- proton [extracellular space] + L-isoleucine [extracellular space] ⇌ proton [cytosol] + L-isoleucine [cytosol]. L-isoleucine reversible transport via proton symport, encoded by SWU_RS09835 or SWU_RS09250 or SWU_RS15005.
- L-isoleucine [extracellular space] + Sodium [extracellular space] → L-isoleucine [cytosol] + Sodium [cytosol]. Transport of L-Isoleucine  via Sodium Symport, encoded by 1157013.3.1161_27.peg or 1157013.3.2201_27.peg.
- proton [extracellular space] + Inosine [extracellular space] ⇌ proton [cytosol] + Inosine [cytosol]. Inosine Transport in via Proton Symport, Reversible, encoded by SWU_RS10860.
- Lactose [extracellular space] + Phosphoenolpyruvate [cytosol] → Lactose 6-phosphate [cytosol] + Pyruvate [cytosol]. Lactose transport via PEP:Pyr PTS (EC 2.8.3.1), encoded by SWU_RS05860 or SWU_RS05865 or SWU_RS05860.
- proton [extracellular space] + L-leucine [extracellular space] ⇌ proton [cytosol] + L-leucine [cytosol]. L-leucine reversible transport via proton symport, encoded by SWU_RS15005 or SWU_RS09250 or SWU_RS09835.
- L-leucine [extracellular space] + Sodium [extracellular space] → L-leucine [cytosol] + Sodium [cytosol]. Transport of L-Leucine via Sodium Symport, encoded by 1157013.3.1161_27.peg or 1157013.3.2201_27.peg.
- proton [extracellular space] + L-lysine [cytosol] → proton [cytosol] + L-lysine [extracellular space]. L-lysine transport out via proton antiport (cytoplasm to extracellular), encoded by SWU_RS12245.
- proton [extracellular space] + L-lactate [extracellular space] ⇌ proton [cytosol] + L-lactate [cytosol]. L-Lactate Reversible Transport via Proton Symport, encoded by SWU_RS08875 or SWU_RS06705.
- L-malate [extracellular space] + Sodium [extracellular space] ⇌ L-malate [cytosol] + Sodium [cytosol]. na1[c]/malate symporter, encoded by SWU_RS08315.
- proton [extracellular space] + L-malate [extracellular space] ⇌ proton [cytosol] + L-malate [cytosol]. L-malate reversible transport via proton symport, encoded by SWU_RS08315.
- ATP [cytosol] + Water [cytosol] + Maltohexaose [extracellular space] → ADP [cytosol] + proton [cytosol] + Maltohexaose [cytosol] + hydrogenphosphate [cytosol]. maltohexaose transport via ABC system, encoded by SWU_RS09395 or SWU_RS09400 or SWU_RS09385 or SWU_RS09390.
- ATP [cytosol] + Water [cytosol] + maltotriose [extracellular space] → ADP [cytosol] + proton [cytosol] + maltotriose [cytosol] + hydrogenphosphate [cytosol]. Maltotriose transport via ABC system (EC 3.6.3), encoded by SWU_RS09395 and SWU_RS09390 and SWU_RS09385 and SWU_RS09400.
- ATP [cytosol] + Water [cytosol] + Maltose [extracellular space] → ADP [cytosol] + proton [cytosol] + Maltose [cytosol] + hydrogenphosphate [cytosol]. maltose transport via ABC system (EC 3.6.3.19), encoded by SWU_RS09385 or SWU_RS09385 or (SWU_RS09395 and SWU_RS09390 and SWU_RS09400).
- Maltose [extracellular space] + Phosphoenolpyruvate [cytosol] → Maltose 6-phosphate [cytosol] + Pyruvate [cytosol]. maltose transport via PEP:Pyr PTS, encoded by SWU_RS09525 and SWU_RS13395 and unknown gene and SWU_RS09525.
- D-Mannose 6-phosphate [extracellular space] + 2 hydrogenphosphate [cytosol] → D-Mannose 6-phosphate [cytosol] + 2 hydrogenphosphate [extracellular space]. Mannose-6-phosphate transport via phosphate antiport, encoded by SWU_RS09425.
- ATP [cytosol] + Water [cytosol] + D-Mannose [extracellular space] → ADP [cytosol] + proton [cytosol] + D-Mannose [cytosol] + hydrogenphosphate [cytosol]. mannose transport via ABC transporter, no gene assigned.
- D-Mannose [extracellular space] + Phosphoenolpyruvate [cytosol] → D-Mannose 6-phosphate [cytosol] + Pyruvate [cytosol]. D-mannose transport via PEP:Pyr PTS, encoded by unknown gene and SWU_RS08055 and SWU_RS13395 and SWU_RS08055 and SWU_RS08055.
- ATP [cytosol] + Water [cytosol] + L-methionyl-L-alanine [extracellular space] → ADP [cytosol] + proton [cytosol] + L-methionyl-L-alanine [cytosol] + hydrogenphosphate [cytosol]. L-methionyl-L-alanine transport via ABC system, encoded by (SWU_RS12940 or SWU_RS12960) or (SWU_RS12970 or SWU_RS12930) or (SWU_RS12955 or SWU_RS12935) or SWU_RS07200 or (SWU_RS12945 or SWU_RS12950 or SWU_RS09500).
- ATP [cytosol] + Water [cytosol] + D-Methionine [extracellular space] → ADP [cytosol] + proton [cytosol] + D-Methionine [cytosol] + hydrogenphosphate [cytosol]. D-methionine transport via ABC system, encoded by unknown gene and (SWU_RS10475 or SWU_RS12315) and (SWU_RS12310 or SWU_RS10470).
- ATP [cytosol] + Water [cytosol] + L-Methionine Sulfoxide [extracellular space] → ADP [cytosol] + proton [cytosol] + L-Methionine Sulfoxide [cytosol] + hydrogenphosphate [cytosol]. L-methionine S-oxide transport via ABC system, encoded by (SWU_RS12315 or SWU_RS10475) and unknown gene and (SWU_RS12310 or SWU_RS10470).
- ATP [cytosol] + Water [cytosol] + L-methionine-R-sulfoxide [extracellular space] → ADP [cytosol] + proton [cytosol] + L-methionine-R-sulfoxide [cytosol] + hydrogenphosphate [cytosol]. L-methionine R-oxide transport via ABC system, encoded by (SWU_RS12315 or SWU_RS10475) and unknown gene and (SWU_RS10470 or SWU_RS12310).
- ATP [cytosol] + Water [cytosol] + L-methionine [extracellular space] → ADP [cytosol] + proton [cytosol] + L-methionine [cytosol] + hydrogenphosphate [cytosol]. L-methionine transport via ABC system, encoded by 1157013.3.1294_23.peg or 1157013.3.1651_23.peg or 1157013.3.842_28.peg or 1157013.3.844_26.peg.
- proton [extracellular space] + L-methionine [extracellular space] ⇌ proton [cytosol] + L-methionine [cytosol]. L-methionine reversible transport via proton symport, encoded by 1157013.3.488.peg.
- Menaquinone 8 [cytosol] ⇌ Menaquinone 8 [extracellular space]. Menaquinone Secretion/ Uptake (Menaquinone 8), no gene assigned.
- D-Mannitol [extracellular space] + Phosphoenolpyruvate [cytosol] → D-Mannitol 1-phosphate [cytosol] + Pyruvate [cytosol]. mannitol transport via PEP:Pyr PTS, encoded by unknown gene and SWU_RS05650 and SWU_RS05660 and SWU_RS13395 and SWU_RS05650.
- ATP [cytosol] + Water [cytosol] + Mn2+ [extracellular space] → ADP [cytosol] + proton [cytosol] + Mn2+ [cytosol] + hydrogenphosphate [cytosol]. manganese transport via ABC system (EC 3.6.3.35), encoded by SWU_RS11405 and SWU_RS11410 and unknown gene and SWU_RS11415.
- proton [extracellular space] + Mn2+ [extracellular space] → proton [cytosol] + Mn2+ [cytosol]. manganese transport in via proton symport, encoded by SWU_RS13500.
- Menaquinone 7 [cytosol] → Menaquinone 7 [extracellular space]. Menaquinone 7 secretion, no gene assigned.
- proton [cytosol] + Nicotinate [cytosol] ⇌ proton [extracellular space] + Nicotinate [extracellular space]. Nicotinic acid transport by proton symport reversible, no gene assigned.
- proton [extracellular space] + Sodium [cytosol] → proton [cytosol] + Sodium [extracellular space]. sodium transport out via proton antiport, encoded by (SWU_RS13040 or SWU_RS07065 or SWU_RS11395) or (unknown gene and (SWU_RS11395 or SWU_RS13040 or SWU_RS07065)).
- proton [cytosol] + Nicotinamide [cytosol] ⇌ proton [extracellular space] + Nicotinamide [extracellular space]. Nicotinamide transport by proton symport reversible, no gene assigned.
- Ammonium [extracellular space] ⇌ Ammonium [cytosol]. Transport of Ammonium ion (EC 3.2.1.18), no gene assigned.
- ATP [cytosol] + Water [cytosol] + nickel [extracellular space] → ADP [cytosol] + proton [cytosol] + nickel [cytosol] + hydrogenphosphate [cytosol]. nickel transport via ABC system (EC 3.6.3.24), encoded by SWU_RS08330.
- proton [extracellular space] + Nitrate [extracellular space] → proton [cytosol] + Nitrate [cytosol]. nitrate transport in via proton symport, encoded by SWU_RS06805.
- Nitrite [cytosol] + Nitrate [extracellular space] → Nitrite [extracellular space] + Nitrate [cytosol]. nitrate transport in via nitrite antiport, encoded by 1157013.3.551_15.peg.
- O2 [extracellular space] → O2 [cytosol]. O2 transport in via diffusion, no gene assigned.
- ATP [cytosol] + Water [cytosol] + Lead [cytosol] → ADP [cytosol] + proton [cytosol] + Lead [extracellular space] + hydrogenphosphate [cytosol]. Lead (Pb+2) ABC transporter, encoded by SWU_RS07640.
- Pimelate [extracellular space] ⇌ Pimelate [cytosol]. pimelate transport via diffusion, reversible, no gene assigned.
- ATP [cytosol] + Water [cytosol] + hydrogenphosphate [extracellular space] → ADP [cytosol] + proton [cytosol] + 2 hydrogenphosphate [cytosol]. phosphate transport via ABC system (EC 3.6.3.27), encoded by SWU_RS14910 and SWU_RS14905 and SWU_RS14920 and SWU_RS14915.
- proton [extracellular space] + hydrogenphosphate [extracellular space] → proton [cytosol] + hydrogenphosphate [cytosol]. PIt6b irreversible, encoded by SWU_RS11570.
- 3 Sodium [extracellular space] + hydrogenphosphate [extracellular space] → 3 Sodium [cytosol] + hydrogenphosphate [cytosol]. PIt7ir, encoded by SWU_RS08850.
- Sodium [extracellular space] + (R)-Pantothenate [extracellular space] → Sodium [cytosol] + (R)-Pantothenate [cytosol]. Pantothenate sodium symporter, encoded by 1157013.3.85_1.peg.
- proton [cytosol] + Diphosphate [cytosol] → proton [extracellular space] + Diphosphate [extracellular space]. Diphosphate export via proton symport, encoded by SWU_RS11570.
- L-proline [extracellular space] ⇌ L-proline [cytosol]. Transport of Proline via Pat4, encoded by SWU_RS11125.
- proton [extracellular space] + L-proline [extracellular space] → proton [cytosol] + L-proline [cytosol]. L proline transport in via proton symport, encoded by SWU_RS11125.
- Sodium [extracellular space] + L-proline [extracellular space] → Sodium [cytosol] + L-proline [cytosol]. Na+/Proline-L Symporter, encoded by SWU_RS04515.
- ATP [cytosol] + Water [cytosol] + Putrescine [extracellular space] → ADP [cytosol] + proton [cytosol] + hydrogenphosphate [cytosol] + Putrescine [cytosol]. Putrescine-ABC transport (EC 3.6.3.31), encoded by SWU_RS13470 and SWU_RS13475 and SWU_RS13480 and unknown gene and SWU_RS13485 and unknown genes.
- proton [extracellular space] + Riboflavin [extracellular space] ⇌ proton [cytosol] + Riboflavin [cytosol]. riboflavin transport in via proton symport reversible, encoded by SWU_RS15370.
- Phosphoenolpyruvate [cytosol] + Salicin [extracellular space] → Pyruvate [cytosol] + Salicin 6-phosphate [cytosol]. salicin transport via PEP:Pyr PTS, encoded by unknown genes and SWU_RS13395 and unknown genes.
- Phosphoenolpyruvate [cytosol] + D-glucitol [extracellular space] → Pyruvate [cytosol] + D-Sorbitol 6-phosphate [cytosol]. D sorbitol transport via PEPPyr PTS, encoded by unknown gene and SWU_RS13395 and unknown genes.
- proton [extracellular space] + L-serine [extracellular space] ⇌ proton [cytosol] + L-serine [cytosol]. L-serine reversible transport via proton symport, encoded by SWU_RS16375 or SWU_RS07060.
- ATP [cytosol] + Water [cytosol] + Siroheme [extracellular space] → ADP [cytosol] + proton [cytosol] + hydrogenphosphate [cytosol] + Siroheme [cytosol]. Siroheme transport via ABC system, no gene assigned.
- proton [extracellular space] + sulfate [extracellular space] ⇌ proton [cytosol] + sulfate [cytosol]. sulfate transport in via proton symport, no gene assigned.
- ATP [cytosol] + Water [cytosol] + Spermidine [extracellular space] → ADP [cytosol] + proton [cytosol] + hydrogenphosphate [cytosol] + Spermidine [cytosol]. spermidine transport via ABC system (EC 3.6.3.31), encoded by SWU_RS13480 and unknown gene and SWU_RS13470 and SWU_RS13475 and unknown genes and SWU_RS13485.
- proton [extracellular space] + Succinate [extracellular space] ⇌ proton [cytosol] + Succinate [cytosol]. succinate transport via proton symport, no gene assigned.
- Phosphoenolpyruvate [cytosol] + Sucrose [extracellular space] → Pyruvate [cytosol] + Sucrose 6-phosphate [cytosol]. sucrose transport via PEP:Pyr PTS (EC 2.7.1.69), encoded by SWU_RS13395 and SWU_RS06760 and SWU_RS06760 and unknown gene.
- proton [extracellular space] + Thymidine [extracellular space] ⇌ proton [cytosol] + Thymidine [cytosol]. Thymidine Transport in via Proton Symport Reversible, encoded by SWU_RS10860.
- Sodium [extracellular space] + Thymidine [extracellular space] → Sodium [cytosol] + Thymidine [cytosol]. Thymidine Transport in via Sodium Symport, encoded by SWU_RS09870.
- ATP [cytosol] + Water [cytosol] + Thiamin [extracellular space] → ADP [cytosol] + proton [cytosol] + hydrogenphosphate [cytosol] + Thiamin [cytosol]. thiamine transport via ABC system, no gene assigned.
- Thiamin [extracellular space] ⇌ Thiamin [cytosol]. Thiamine Transprot (Passive - Red Blood Cell), no gene assigned.
- proton [extracellular space] + Trimethylamine N-oxide [extracellular space] ⇌ proton [cytosol] + Trimethylamine N-oxide [cytosol]. Trimethylamine N-oxide transport via proton symport, reversible, no gene assigned.
- proton [extracellular space] + trimethylamine [extracellular space] ⇌ proton [cytosol] + trimethylamine [cytosol]. Trimethylamine transport via proton symport, reversible, no gene assigned.
- Phosphoenolpyruvate [cytosol] + Trehalose [extracellular space] → Pyruvate [cytosol] + alpha,alpha-Trehalose 6-phosphate [cytosol]. trehalose transport via PEP:Pyr PTS (EC 2.7.1.69), encoded by SWU_RS10535 and unknown gene and SWU_RS13395 and SWU_RS10535.
- proton [extracellular space] + uracil [extracellular space] → proton [cytosol] + uracil [cytosol]. uracil transport in via proton symport, encoded by SWU_RS13970.
- Urea [extracellular space] ⇌ Urea [cytosol]. Urea Transport via Facilitate Diffusion, encoded by SWU_RS06310.
- proton [extracellular space] + Uridine [extracellular space] ⇌ proton [cytosol] + Uridine [cytosol]. Uridine Transport in via Proton Symport Reversible, encoded by SWU_RS10860.
- Sodium [extracellular space] + Uridine [extracellular space] → Sodium [cytosol] + Uridine [cytosol]. Uridine Transport in via Sodium Symport, encoded by SWU_RS09870.
- proton [extracellular space] + L-valine [extracellular space] ⇌ proton [cytosol] + L-valine [cytosol]. L-valine reversible transport via proton symport, encoded by SWU_RS15005 or SWU_RS09835 or SWU_RS09250.
- Sodium [extracellular space] + L-valine [extracellular space] → Sodium [cytosol] + L-valine [cytosol]. L-Valine Transport in via Sodium Symport, encoded by 1157013.3.1161_27.peg or 1157013.3.2201_27.peg.
- proton [extracellular space] + Xanthine [extracellular space] → proton [cytosol] + Xanthine [cytosol]. xanthine transport in via proton symport, encoded by 1157013.3.1245.peg.
- ATP [cytosol] + Water [cytosol] + Zinc [extracellular space] → ADP [cytosol] + proton [cytosol] + hydrogenphosphate [cytosol] + Zinc [cytosol]. zinc transport via ABC system (EC 3.6.3.5), encoded by unknown gene and SWU_RS15715 and SWU_RS15720.
- L-glutamate [extracellular space] + Sodium [extracellular space] → L-glutamate [cytosol] + Sodium [cytosol]. Major Facilitator (Mfs) Tcdb:2.A.18.6.3, encoded by SWU_RS06595.
- formaldehyde [extracellular space] ⇌ formaldehyde [cytosol]. Free Diffusion, no gene assigned.
- Chloride [extracellular space] ⇌ Chloride [cytosol]. Major Facilitator(MFS) TCDB:2.A.1.14.6, no gene assigned.
- 7-Aminoclonazepam [extracellular space] ⇌ 7-Aminoclonazepam [cytosol]. 7-Aminoclonazepam transport, reversible, hypothetical reaction, no gene assigned.
- 7-Amino Nitrozepam [extracellular space] ⇌ 7-Amino Nitrozepam [cytosol]. 7-Amino Nitrozepam transport, reversible, hypothetical reaction, no gene assigned.
- Chloramphenicol [extracellular space] ⇌ Chloramphenicol [cytosol]. Chloramphenicol transport, reversible, hypothetical reaction, no gene assigned.
- Clonazepam [extracellular space] ⇌ Clonazepam [cytosol]. Clonazepam transport, reversible, hypothetical reaction, no gene assigned.
- Nitrosochloramphenicol [extracellular space] ⇌ Nitrosochloramphenicol [cytosol]. Nitrosochloramphenicol transport, reversible, hypothetical reaction, no gene assigned.
- Nitrazepam, Benzalin, Neozepam [extracellular space] ⇌ Nitrazepam, Benzalin, Neozepam [cytosol]. Nitrazepam transport, reversible, hypothetical reaction, no gene assigned.
- Adenosylcobalamin [extracellular space] + ATP [cytosol] + Water [cytosol] → Adenosylcobalamin [cytosol] + ADP [cytosol] + proton [cytosol] + hydrogenphosphate [cytosol]. Adenosylcobalamin transport via ABC system, encoded by 1157013.3.1446_55.peg or 1157013.3.338_55.peg.
- Adenosylcobalamin [cytosol] → Adenosylcobalamin [extracellular space]. Release of B12 by SIMPle Diffusion, no gene assigned.
- ATP [cytosol] + Cob(I)alamin [extracellular space] + Water [cytosol] → ADP [cytosol] + Cob(I)alamin [cytosol] + proton [cytosol] + hydrogenphosphate [cytosol]. Cob(1)alamin transport via ABC system (EC 3.6.3.33), no gene assigned.
- Cob(I)alamin [cytosol] → Cob(I)alamin [extracellular space]. Cobalamin secretion, no gene assigned.
- ATP [cytosol] + Cu2+ [extracellular space] + Water [cytosol] → ADP [cytosol] + Cu2+ [cytosol] + proton [cytosol] + hydrogenphosphate [cytosol]. Copper transport via ABC system (EC 3.6.3.4), encoded by SWU_RS07640.
- ATP [cytosol] + Cu2+ [cytosol] + Water [cytosol] → ADP [cytosol] + Cu2+ [extracellular space] + proton [cytosol] + hydrogenphosphate [cytosol]. Copper export via ATPase (EC 3.6.3, 3.6.3.4), encoded by SWU_RS07640.
- ATP [cytosol] + Water [cytosol] + potassium [extracellular space] → ADP [cytosol] + proton [extracellular space] + potassium [cytosol] + hydrogenphosphate [cytosol]. H+/K+ Gastric/Non-Gastric P-ATPase And ABC ATPase (EC 3.6.3.10, 3.6.3.12), encoded by (SWU_RS05280 or SWU_RS08715) or (SWU_RS05285 or SWU_RS08710) or (SWU_RS05275 or SWU_RS08720).
- potassium [extracellular space] ⇌ potassium [cytosol]. potassium transport via uniport reversible (facilitated diffusion), no gene assigned.
- proton [extracellular space] + potassium [cytosol] → proton [cytosol] + potassium [extracellular space]. potassium proton antiporter irreversible, encoded by SWU_RS13415.
- potassium [cytosol] + Ammonium [extracellular space] → potassium [extracellular space] + Ammonium [cytosol]. ammonium transport out via K+ antiport, encoded by SWU_RS05090.
- ATP [cytosol] + Water [cytosol] + magnesium [extracellular space] → ADP [cytosol] + proton [cytosol] + magnesium [cytosol] + hydrogenphosphate [cytosol]. magnesium transport via ABC system (EC 3.6.3.2), no gene assigned.
- magnesium [cytosol] ⇌ magnesium [extracellular space]. magnesium transport in/out via permease (no H+), encoded by SWU_RS06605 or SWU_RS06755.
- ATP [cytosol] + Water [cytosol] + D-ribose [cytosol] → ADP [cytosol] + proton [cytosol] + hydrogenphosphate [cytosol] + D-ribose [extracellular space]. D-ribose transport out via ABC system, encoded by unknown gene and SWU_RS09660 and unknown genes.
- ATP [cytosol] + Water [cytosol] + D-ribose [extracellular space] → ADP [cytosol] + proton [cytosol] + hydrogenphosphate [cytosol] + D-ribose [cytosol]. D-ribose transport via ABC system (EC 3.6.3.17), encoded by (unknown gene and SWU_RS09660 and unknown genes or SWU_RS09665.

Subsystem: Transport, extracellular